One subsystem of AGORA2 Citrobacter freundii 4 7 47CFAA, a genome-scale metabolic model of Citrobacter freundii 4 7 47CFAA, version 2.01: 4 reactions and 9 genes.

reaction | equation | compartment | EC | gene rule | PMID
Diphosphomevalonate Decarboxylase, Cytosol | (R)-5-Diphosphomevalonate + ATP => ADP + Carbon dioxide + Isopentenyl diphosphate + hydrogenphosphate | cytosol | - | hemE | -
Isopentenyl-Diphosphate D-Isomerase | Isopentenyl diphosphate <=> Dimethylallyl diphosphate | cytosol | 5.3.3.2 | HMPREF9428_RS22555 or WP_003825528.1 | -
(2E,6E)-farnesyl-diphosphate diphosphate-lyase(alpha-farnesene-forming) | Farnesyl diphosphate <=> alpha-Farnesene + Diphosphate | cytosol | - | HMPREF9428_RS01150 or WP_003834825.1 | -
Mevalonate Kinase (ATP) Cytosol | ATP + (R)-mevalonate => (R)-5-phosphonatomevalonate(3-) + ADP + proton | cytosol | - | WP_003830964.1 or HMPREF9428_RS04450 or WP_003828899.1 or WP_003833488.1 | -

Subsystem: Squalene and cholesterol synthesis